One subsystem of AGORA2 Bacillus cereus VD115, a genome-scale metabolic model of Bacillus cereus VD115, version 2.01: 195 reactions and 252 genes (part 1 of 2).

1. 2-Hydroxyphenylacetate transport in via proton symport reversible
   2-Hydroxyphenylacetate [extracellular space] + H+ [extracellular space] <=> 2-Hydroxyphenylacetate [cytosol] + H+ [cytosol]

2. 2-Oxobutanoate transport via proton symport, reversible
   2-Oxobutanoate [extracellular space] + H+ [extracellular space] <=> 2-Oxobutanoate [cytosol] + H+ [cytosol]

3. 5-aminosalicylic acid permease
   5-Aminosalicylic Acid (Mesalamine) [extracellular space] <=> 5-Aminosalicylic Acid (Mesalamine) [cytosol]

4. 5-Fluorouracil transport via Faciliated Diffusion
   5-Fluorouracil [extracellular space] <=> 5-Fluorouracil [cytosol]
   Genes: 1053230.3.446.peg

5. Transport of 4-Aminobutyrate  via Proton Symport, Reversible
   4-Aminobutanoate [extracellular space] + H+ [extracellular space] <=> 4-Aminobutanoate [cytosol] + H+ [cytosol]
   Genes: IIO_RS06615

6. N-Acetyl-5-Aminosalicylic Acid permease
   N-Acetyl-5-Aminosalicylic Acid [cytosol] <=> N-Acetyl-5-Aminosalicylic Acid [extracellular space]

7. Acetoacetate Transport via Proton Symport
   Acetoacetate [extracellular space] + H+ [extracellular space] <=> Acetoacetate [cytosol] + H+ [cytosol]
   Genes: IIO_RS08885

8. Acetaldehyde Reversible Transport
   Acetaldehyde [extracellular space] <=> Acetaldehyde [cytosol]

9. N-Acetyl-D-glucosamine transport via PEP:Pyr PTS, EC 2.7.1.69
   N-acetyl-D-glucosamine [extracellular space] + Phosphoenolpyruvate [cytosol] => N-acetyl-D-glucosamine 6-phosphate(2-) [cytosol] + Pyruvate [cytosol]
   Genes: unknown gene and (IIO_RS25675 or IIO_RS04615) and (IIO_RS25675 or IIO_RS04615) and IIO_RS04625

10. Transport of Pyruvate Reversible via Proton Symport
   H+ [extracellular space] + Pyruvate [extracellular space] <=> H+ [cytosol] + Pyruvate [cytosol]

11. N-Acetylisoniazid permease
   N-Acetylisoniazid [cytosol] <=> N-Acetylisoniazid [extracellular space]

12. R acetoin diffusion
   (R)-Acetoin [extracellular space] <=> (R)-Acetoin [cytosol]

13. acetate transporter
   Acetate [extracellular space] <=> Acetate [cytosol]

14. Adenosine Transport Cnt3
   Adenosine [extracellular space] + H+ [extracellular space] <=> Adenosine [cytosol] + H+ [cytosol]

15. Adenosylcobalamin transport via ABC system
   Adenosylcobalamin [extracellular space] + ATP [cytosol] + H2O [cytosol] => Adenosylcobalamin [cytosol] + ADP [cytosol] + H+ [cytosol] + phosphate [cytosol]
   Genes: 1053230.3.617_54.peg

16. 2-oxoglutarate reversible transport via symport
   2-Oxoglutarate [extracellular space] + H+ [extracellular space] <=> 2-Oxoglutarate [cytosol] + H+ [cytosol]
   Genes: WP_000598099.1 or IIO_RS23840 or WP_000991766.1

17. L-alanyl-L-aspartate transport via ABC system
   L-alanyl-L-aspartate [extracellular space] + ATP [cytosol] + H2O [cytosol] => ADP [cytosol] + L-alanyl-L-aspartate [cytosol] + H+ [cytosol] + phosphate [cytosol]
   Genes: (IIO_RS19155 or IIO_RS27355 or IIO_RS28920 or IIO_RS27185) or (IIO_RS27195 or IIO_RS13205 or IIO_RS28420 or IIO_RS28910 or IIO_RS19165 or IIO_RS27365 or IIO_RS13740) or (IIO_RS27190 or IIO_RS28915 or IIO_RS19160 or IIO_RS27360) or (IIO_RS10515 or IIO_RS19175 or IIO_RS28630 or IIO_RS07415 or IIO_RS19145 or IIO_RS27350 or IIO_RS15195 or IIO_RS27330 or IIO_RS16130 or IIO_RS10680 or IIO_RS27325 or IIO_RS27205 or IIO_RS31850 or IIO_RS28900 or IIO_RS07425 or IIO_RS07420)

18. L-alanyl-L-glutamine transport via ABC system
   L-alanyl-L-glutamine [extracellular space] + ATP [cytosol] + H2O [cytosol] => ADP [cytosol] + L-alanyl-L-glutamine [cytosol] + H+ [cytosol] + phosphate [cytosol]
   Genes: (IIO_RS27355 or IIO_RS19155 or IIO_RS27185 or IIO_RS28920) or (IIO_RS28420 or IIO_RS28910 or IIO_RS27195 or IIO_RS13205 or IIO_RS19165 or IIO_RS27365 or IIO_RS13740) or (IIO_RS27360 or IIO_RS28915 or IIO_RS19160 or IIO_RS27190) or (IIO_RS07420 or IIO_RS07425 or IIO_RS28900 or IIO_RS27205 or IIO_RS31850 or IIO_RS27325 or IIO_RS10680 or IIO_RS16130 or IIO_RS27330 or IIO_RS27350 or IIO_RS15195 or IIO_RS07415 or IIO_RS19145 or IIO_RS28630 or IIO_RS19175 or IIO_RS10515)

19. L-alanyl-L-glutamate transport via ABC system
   L-alanyl-L-glutamate [extracellular space] + ATP [cytosol] + H2O [cytosol] => ADP [cytosol] + L-alanyl-L-glutamate [cytosol] + H+ [cytosol] + phosphate [cytosol]
   Genes: (IIO_RS19155 or IIO_RS27355 or IIO_RS28920 or IIO_RS27185) or (IIO_RS27365 or IIO_RS13740 or IIO_RS28420 or IIO_RS28910 or IIO_RS27195 or IIO_RS13205 or IIO_RS19165) or (IIO_RS27190 or IIO_RS19160 or IIO_RS28915 or IIO_RS27360) or (IIO_RS27325 or IIO_RS10680 or IIO_RS28900 or IIO_RS07425 or IIO_RS27205 or IIO_RS31850 or IIO_RS07420 or IIO_RS28630 or IIO_RS19175 or IIO_RS10515 or IIO_RS19145 or IIO_RS07415 or IIO_RS27350 or IIO_RS15195 or IIO_RS16130 or IIO_RS27330)

20. L-alanylglycine transport via ABC system
   L-alanylglycine [extracellular space] + ATP [cytosol] + H2O [cytosol] => ADP [cytosol] + L-alanylglycine [cytosol] + H+ [cytosol] + phosphate [cytosol]
   Genes: (IIO_RS27185 or IIO_RS28920 or IIO_RS27355 or IIO_RS19155) or (IIO_RS27365 or IIO_RS13740 or IIO_RS27195 or IIO_RS13205 or IIO_RS28910 or IIO_RS28420 or IIO_RS19165) or (IIO_RS27360 or IIO_RS19160 or IIO_RS28915 or IIO_RS27190) or (IIO_RS16130 or IIO_RS27330 or IIO_RS27350 or IIO_RS15195 or IIO_RS19145 or IIO_RS07415 or IIO_RS28630 or IIO_RS19175 or IIO_RS10515 or IIO_RS07420 or IIO_RS28900 or IIO_RS07425 or IIO_RS27205 or IIO_RS31850 or IIO_RS27325 or IIO_RS10680)

21. L-alanyl-L-histidine transport via ABC system
   L-alanyl-L-histidine [extracellular space] + ATP [cytosol] + H2O [cytosol] => ADP [cytosol] + L-alanyl-L-histidine [cytosol] + H+ [cytosol] + phosphate [cytosol]
   Genes: (IIO_RS27355 or IIO_RS19155 or IIO_RS27185 or IIO_RS28920) or (IIO_RS13740 or IIO_RS27365 or IIO_RS28910 or IIO_RS28420 or IIO_RS27195 or IIO_RS13205 or IIO_RS19165) or (IIO_RS27360 or IIO_RS28915 or IIO_RS19160 or IIO_RS27190) or (IIO_RS27205 or IIO_RS31850 or IIO_RS28900 or IIO_RS07425 or IIO_RS07420 or IIO_RS10680 or IIO_RS27325 or IIO_RS27350 or IIO_RS15195 or IIO_RS27330 or IIO_RS16130 or IIO_RS19175 or IIO_RS10515 or IIO_RS28630 or IIO_RS19145 or IIO_RS07415)

22. L-alanyl-L-leucine transport via ABC system
   L-alanyl-L-leucine [extracellular space] + ATP [cytosol] + H2O [cytosol] => ADP [cytosol] + L-alanyl-L-leucine [cytosol] + H+ [cytosol] + phosphate [cytosol]
   Genes: (IIO_RS27355 or IIO_RS19155 or IIO_RS27185 or IIO_RS28920) or (IIO_RS28420 or IIO_RS28910 or IIO_RS13205 or IIO_RS27195 or IIO_RS19165 or IIO_RS13740 or IIO_RS27365) or (IIO_RS28915 or IIO_RS19160 or IIO_RS27190 or IIO_RS27360) or (IIO_RS28630 or IIO_RS10515 or IIO_RS19175 or IIO_RS19145 or IIO_RS07415 or IIO_RS27350 or IIO_RS15195 or IIO_RS16130 or IIO_RS27330 or IIO_RS27325 or IIO_RS10680 or IIO_RS07425 or IIO_RS28900 or IIO_RS27205 or IIO_RS31850 or IIO_RS07420)

23. Transport of Alanine via Pat4
   L-alanine [extracellular space] <=> L-alanine [cytosol]
   Genes: 1053230.3.6050.peg

24. L-alanyl-L-threonine transport via ABC system
   L-alanyl-L-threonine [extracellular space] + ATP [cytosol] + H2O [cytosol] => ADP [cytosol] + L-alanyl-L-threonine [cytosol] + H+ [cytosol] + phosphate [cytosol]
   Genes: (IIO_RS27185 or IIO_RS28920 or IIO_RS27355 or IIO_RS19155) or (IIO_RS13740 or IIO_RS27365 or IIO_RS19165 or IIO_RS27195 or IIO_RS13205 or IIO_RS28420 or IIO_RS28910) or (IIO_RS27360 or IIO_RS28915 or IIO_RS19160 or IIO_RS27190) or (IIO_RS15195 or IIO_RS27350 or IIO_RS27330 or IIO_RS16130 or IIO_RS19175 or IIO_RS10515 or IIO_RS28630 or IIO_RS19145 or IIO_RS07415 or IIO_RS31850 or IIO_RS27205 or IIO_RS07425 or IIO_RS28900 or IIO_RS07420 or IIO_RS10680 or IIO_RS27325)

25. Alanine-Sodium Symporter
   L-alanine [extracellular space] + Sodium [extracellular space] => L-alanine [cytosol] + Sodium [cytosol]
   Genes: IIO_RS22545 or IIO_RS22490 or IIO_RS29880 or IIO_RS22495 or IIO_RS10780

26. arbutin transport via PEP:Pyr PTS
   Arbutin [extracellular space] + Phosphoenolpyruvate [cytosol] => Arbutin 6-phosphate [cytosol] + Pyruvate [cytosol]
   Genes: IIO_RS29200 and unknown gene and IIO_RS29200 and IIO_RS04625 and IIO_RS29200

27. L-arginine transport via ABC system, EC 3.6.3.21
   L-arginine [extracellular space] + ATP [cytosol] + H2O [cytosol] => ADP [cytosol] + L-arginine [cytosol] + H+ [cytosol] + phosphate [cytosol]
   Genes: 1053230.3.835_28.peg

28. Y+Lat2 Utilized Transport
   L-arginine [extracellular space] + Ornithine [cytosol] <=> L-arginine [cytosol] + Ornithine [extracellular space]
   Genes: 1053230.3.2828.peg or 1053230.3.5428.peg or 1053230.3.5847.peg

29. L arginine transport in via proton symport
   L-arginine [extracellular space] + H+ [extracellular space] => L-arginine [cytosol] + H+ [cytosol]
   Genes: IIO_RS29560 or IIO_RS09945 or IIO_RS29850 or IIO_RS25705

30. arsenobetaine transport in via ABC system
   Arsenobetaine [extracellular space] + ATP [cytosol] + H2O [cytosol] => ADP [cytosol] + Arsenobetaine [cytosol] + H+ [cytosol] + phosphate [cytosol]
   Genes: (IIO_RS13675 or IIO_RS10995) and (IIO_RS11000 or IIO_RS13670) and (IIO_RS13670 or IIO_RS10990)

31. arsenobetaine transport in via proton symport
   Arsenobetaine [extracellular space] + H+ [extracellular space] <=> Arsenobetaine [cytosol] + H+ [cytosol]
   Genes: IIO_RS21730

32. L-asparagine reversible transport via proton symport
   L-asparagine [extracellular space] + H+ [extracellular space] <=> L-asparagine [cytosol] + H+ [cytosol]

33. arsenite transport via diffusion
   arsenite [extracellular space] <=> arsenite [cytosol]
   Genes: IIO_RS23185 or IIO_RS21795 or IIO_RS08035

34. Arsenate transport via permease
   arsenate [extracellular space] <=> arsenate [cytosol]
   Genes: IIO_RS08035 or IIO_RS23185 or IIO_RS21795

35. L-aspartate reversible transport via proton symport
   L-aspartate [extracellular space] + H+ [extracellular space] <=> L-aspartate [cytosol] + H+ [cytosol]
   Genes: IIO_RS16415 or IIO_RS17905

36. Transport of (R)-3-hydroxybutanoate [extraorganism-cytosol](passive)
   (R)-3-hydroxybutyrate [extracellular space] <=> (R)-3-hydroxybutyrate [cytosol]
   Genes: IIO_RS13970

37. R R butanediol transport inout via diffusion reversible
   R R 2 3 Butanediol [cytosol] <=> R R 2 3 Butanediol [extracellular space]

38. Biotin transport via ABC system
   ATP [cytosol] + Biotin [extracellular space] + H2O [cytosol] => ADP [cytosol] + Biotin [cytosol] + H+ [cytosol] + phosphate [cytosol]
   Genes: 1053230.3.1469_16.peg or 1053230.3.4754_16.peg

39. butanesulfonate transport via ABC system
   ATP [cytosol] + butanesulfonate [extracellular space] + H2O [cytosol] => ADP [cytosol] + butanesulfonate [cytosol] + H+ [cytosol] + phosphate [cytosol]
   Genes: IIO_RS10350 and IIO_RS10345 and IIO_RS10340

40. Butyrate Transport via Proton Symport, Reversible
   Butyrate [extracellular space] + H+ [extracellular space] <=> Butyrate [cytosol] + H+ [cytosol]
   Genes: IIO_RS08885

41. Benzamide transport via proton symport
   Benzamide [extracellular space] + H+ [extracellular space] <=> Benzamide [cytosol] + H+ [cytosol]

42. beta-glucuronidase reaction product export Benzoate
   benzoate [cytosol] => benzoate [extracellular space]

43. Calcium transport via proton antiport, irreversible
   calcium(2+) [extracellular space] + H+ [cytosol] => calcium(2+) [cytosol] + H+ [extracellular space]
   Genes: IIO_RS26065 or WP_002175970.1

44. cadmium transport out via ABC system, EC 3.6.3.3, 3.6.3.46
   ATP [cytosol] + Cadmium [cytosol] + H2O [cytosol] => ADP [cytosol] + Cadmium [extracellular space] + H+ [cytosol] + phosphate [cytosol]
   Genes: IIO_RS06585 or IIO_RS26110

45. cadmium transport out via antiport, reversible
   Cadmium [cytosol] + H+ [extracellular space] + potassium [extracellular space] <=> Cadmium [extracellular space] + H+ [cytosol] + potassium [cytosol]
   Genes: IIO_RS16595

46. potassium transport via uniport reversible (facilitated diffusion)
   potassium [extracellular space] <=> potassium [cytosol]

47. potassium proton antiporter irreversible
   H+ [extracellular space] + potassium [cytosol] => H+ [cytosol] + potassium [extracellular space]
   Genes: IIO_RS18500 or IIO_RS18545 or IIO_RS04985

48. H+/K+ Gastric/Non-Gastric P-ATPase And ABC ATPase, EC 3.6.3.10, 3.6.3.12
   ATP [cytosol] + H2O [cytosol] + potassium [extracellular space] => ADP [cytosol] + H+ [extracellular space] + potassium [cytosol] + phosphate [cytosol]
   Genes: IIO_RS28130 or (IIO_RS28125 or IIO_RS32440 or IIO_RS31395) or IIO_RS28135

49. Zinc transport out via antiport
   H+ [extracellular space] + potassium [extracellular space] + Zinc [cytosol] <=> H+ [cytosol] + potassium [cytosol] + Zinc [extracellular space]
   Genes: IIO_RS16595

50. zinc transport via ABC system, EC 3.6.3.5
   ATP [cytosol] + H2O [cytosol] + Zinc [extracellular space] => ADP [cytosol] + H+ [cytosol] + phosphate [cytosol] + Zinc [cytosol]
   Genes: IIO_RS15220 and IIO_RS03460 and IIO_RS03455

51. cellobiose transport via PEPPyr PTS
   cellobiose [extracellular space] + Phosphoenolpyruvate [cytosol] => 6-Phospho-beta-D-glucosyl-(1,4)-D-glucose [cytosol] + Pyruvate [cytosol]
   Genes: ((IIO_RS21850 or IIO_RS21875 or IIO_RS28375) and (IIO_RS28365 or IIO_RS21880 or IIO_RS21855)) or (IIO_RS21845 or IIO_RS28370 or IIO_RS21870)

52. L-cysteinylglycine transport via ABC system
   ATP [cytosol] + L-cysteinylglycine [extracellular space] + H2O [cytosol] => ADP [cytosol] + L-cysteinylglycine [cytosol] + H+ [cytosol] + phosphate [cytosol]
   Genes: (IIO_RS27185 or IIO_RS28920 or IIO_RS27355 or IIO_RS19155) or (IIO_RS27365 or IIO_RS13740 or IIO_RS28910 or IIO_RS28420 or IIO_RS13205 or IIO_RS27195 or IIO_RS19165) or (IIO_RS27360 or IIO_RS27190 or IIO_RS19160 or IIO_RS28915) or (IIO_RS28900 or IIO_RS07425 or IIO_RS31850 or IIO_RS27205 or IIO_RS07420 or IIO_RS27325 or IIO_RS10680 or IIO_RS15195 or IIO_RS27350 or IIO_RS16130 or IIO_RS27330 or IIO_RS28630 or IIO_RS19175 or IIO_RS10515 or IIO_RS07415 or IIO_RS19145)

53. choline transport via proton symport, reversible
   Choline [extracellular space] + H+ [extracellular space] <=> Choline [cytosol] + H+ [cytosol]
   Genes: IIO_RS20645

54. citrate transport in via proton symport
   Citrate [extracellular space] + H+ [extracellular space] => Citrate [cytosol] + H+ [cytosol]

55. CO2 Transporter via Diffusion
   CO2 [extracellular space] <=> CO2 [cytosol]

56. cobalt transport in/out via permease (no H+)
   Co2+ [cytosol] <=> Co2+ [extracellular space]
   Genes: IIO_RS04440 or IIO_RS15150 or WP_002039517.1

57. Crotono-betaine ABC transport
   ATP [cytosol] + crotonobetaine [extracellular space] + H2O [cytosol] => ADP [cytosol] + crotonobetaine [cytosol] + H+ [cytosol] + phosphate [cytosol]
   Genes: (IIO_RS11000 or IIO_RS13670) and (IIO_RS10995 or IIO_RS13675) and (IIO_RS10990 or IIO_RS13670)

58. L-cysteine transport via ABC system, EC 3.6.3.21
   ATP [cytosol] + L-cysteine [extracellular space] + H2O [cytosol] => ADP [cytosol] + L-cysteine [cytosol] + H+ [cytosol] + phosphate [cytosol]
   Genes: 1053230.3.1567_19.peg

59. Dextrin uptake via ABC transporter
   ATP [cytosol] + Dextrin [extracellular space] + H2O [cytosol] => ADP [cytosol] + Dextrin [cytosol] + H+ [cytosol] + phosphate [cytosol]

60. Gemcitabine (2,2-difluorodeoxycytidine) Purine nucleoside ABC transporter
   ATP [cytosol] + Gemcitabine [extracellular space] + H2O [cytosol] => ADP [cytosol] + Gemcitabine [cytosol] + H+ [cytosol] + phosphate [cytosol]

61. 2,2-Difluorodeoxyuridine export
   2,2-Difluorodeoxyuridine [cytosol] => 2,2-Difluorodeoxyuridine [extracellular space]

62. Deoxyribose transport via ABC system
   ATP [cytosol] + 2-deoxy-D-ribose [extracellular space] + H2O [cytosol] => ADP [cytosol] + 2-deoxy-D-ribose [cytosol] + H+ [cytosol] + phosphate [cytosol]
   Genes: (IIO_RS28170 or IIO_RS29755) and (IIO_RS28165 or IIO_RS29750) and IIO_RS29760 and IIO_RS29745

63. D-Lactate Transport via Proton Symport
   H+ [extracellular space] + D-lactate [extracellular space] <=> H+ [cytosol] + D-lactate [cytosol]

64. ethanesulfonate transport via ABC system
   ATP [cytosol] + ethanesulfonate [extracellular space] + H2O [cytosol] => ADP [cytosol] + ethanesulfonate [cytosol] + H+ [cytosol] + phosphate [cytosol]
   Genes: IIO_RS10340 and IIO_RS10345 and IIO_RS10350

65. ethanol reversible transport via proton symport
   Ethanol [extracellular space] + H+ [extracellular space] <=> Ethanol [cytosol] + H+ [cytosol]

66. 5-fluorocytosine transport via Faciliated Diffusion
   5-Fluorocytosine [extracellular space] <=> 5-Fluorocytosine [cytosol]
   Genes: 1053230.3.446.peg

67. iron (II) transport via ABC system
   ATP [cytosol] + Fe2+ [extracellular space] + H2O [cytosol] => ADP [cytosol] + Fe2+ [cytosol] + H+ [cytosol] + phosphate [cytosol]
   Genes: IIO_RS29520 or IIO_RS29515 or IIO_RS00435

68. iron (III) transport via ABC system, EC 3.6.3.30
   ATP [cytosol] + Fe3+ [extracellular space] + H2O [cytosol] => ADP [cytosol] + Fe3+ [cytosol] + H+ [cytosol] + phosphate [cytosol]

69. Ferrichrome transport via ABC module
   ATP [cytosol] + Ferrichrome [extracellular space] + H2O [cytosol] => ADP [cytosol] + Ferrichrome [cytosol] + H+ [cytosol] + phosphate [cytosol]
   Genes: unknown genes and (IIO_RS08015 or IIO_RS26485 or IIO_RS20955)

70. iron (III) dicitrate transport via ABC system
   ATP [cytosol] + 2 Citrate [extracellular space] + Fe3+ [extracellular space] + H2O [cytosol] => ADP [cytosol] + 2 Citrate [cytosol] + Fe3+ [cytosol] + H+ [cytosol] + phosphate [cytosol]
   Genes: IIO_RS13815 or IIO_RS08020

71. Folate Transport by ABCa11
   ATP [cytosol] + Folate [cytosol] + H2O [cytosol] => ADP [cytosol] + Folate [extracellular space] + H+ [cytosol] + phosphate [cytosol]
   Genes: 1053230.3.5657_26.peg or 1053230.3.5658_27.peg or 1053230.3.5659_27.peg

72. formate transport in via proton symport
   Formate [extracellular space] + H+ [extracellular space] <=> Formate [cytosol] + H+ [cytosol]
   Genes: IIO_RS07515

73. D-fructose transport via PEP:Pyr PTS
   D-Fructose [extracellular space] + Phosphoenolpyruvate [cytosol] => D-Fructose 1-phosphate [cytosol] + Pyruvate [cytosol]
   Genes: unknown gene and IIO_RS06650 and IIO_RS06650 and IIO_RS04625 and IIO_RS06650

74. Transport of D-Fructose via Uniport
   D-Fructose [extracellular space] <=> D-Fructose [cytosol]

75. Galactitol transport via PEP:Pyr PTS
   galactitol [extracellular space] + Phosphoenolpyruvate [cytosol] => Galactitol 1-phosphate [cytosol] + Pyruvate [cytosol]
   Genes: unknown genes and IIO_RS04625 and unknown gene

76. D-glucosamine transport via PEP:Pyr PTS
   D-Glucosamine [extracellular space] + Phosphoenolpyruvate [cytosol] => D-Glucosamine 6-phosphate [cytosol] + Pyruvate [cytosol]
   Genes: IIO_RS04625 and unknown gene

77. gbbtn[c] ABC transport
   ATP [cytosol] + gamma-butyrobetaine [extracellular space] + H2O [cytosol] => ADP [cytosol] + gamma-butyrobetaine [cytosol] + H+ [cytosol] + phosphate [cytosol]
   Genes: (IIO_RS13670 or IIO_RS11000) and (IIO_RS10995 or IIO_RS13675) and (IIO_RS10990 or IIO_RS13670)

78. Glycoaldehydye reversible transport
   glycolaldehyde [extracellular space] <=> glycolaldehyde [cytosol]

79. D-gluconate transport via proton symport, reversible
   D-gluconate [extracellular space] + H+ [extracellular space] <=> D-gluconate [cytosol] + H+ [cytosol]
   Genes: IIO_RS25075 or IIO_RS13710

80. D-glucose transport via ABC system, EC 3.6.3.17
   ATP [cytosol] + D-glucose [extracellular space] + H2O [cytosol] => ADP [cytosol] + D-glucose [cytosol] + H+ [cytosol] + phosphate [cytosol]

81. D-glucose transport via PEP:Pyr PTS
   D-glucose [extracellular space] + Phosphoenolpyruvate [cytosol] => D-Glucose 6-phosphate [cytosol] + Pyruvate [cytosol]
   Genes: (IIO_RS21265 and unknown genes and IIO_RS04625 and IIO_RS21265) or (IIO_RS26330 and IIO_RS26330)

82. L-glutamate transport via proton symport, reversible
   L-glutamate [extracellular space] + H+ [extracellular space] <=> L-glutamate [cytosol] + H+ [cytosol]
   Genes: IIO_RS16415 or IIO_RS17905

83. Glycyl-L-asparagine transport via ABC system
   ATP [cytosol] + Glycyl-L-asparagine [extracellular space] + H2O [cytosol] => ADP [cytosol] + Glycyl-L-asparagine [cytosol] + H+ [cytosol] + phosphate [cytosol]
   Genes: (IIO_RS19155 or IIO_RS27355 or IIO_RS28920 or IIO_RS27185) or (IIO_RS27365 or IIO_RS13740 or IIO_RS19165 or IIO_RS27195 or IIO_RS13205 or IIO_RS28420 or IIO_RS28910) or (IIO_RS27360 or IIO_RS27190 or IIO_RS28915 or IIO_RS19160) or (IIO_RS10680 or IIO_RS27325 or IIO_RS27205 or IIO_RS31850 or IIO_RS28900 or IIO_RS07425 or IIO_RS07420 or IIO_RS19175 or IIO_RS10515 or IIO_RS28630 or IIO_RS19145 or IIO_RS07415 or IIO_RS27350 or IIO_RS15195 or IIO_RS27330 or IIO_RS16130)

84. Glycyl-L-aspartate transport via ABC system
   ATP [cytosol] + Glycyl-L-aspartate [extracellular space] + H2O [cytosol] => ADP [cytosol] + Glycyl-L-aspartate [cytosol] + H+ [cytosol] + phosphate [cytosol]
   Genes: (IIO_RS27185 or IIO_RS28920 or IIO_RS27355 or IIO_RS19155) or (IIO_RS13740 or IIO_RS27365 or IIO_RS19165 or IIO_RS28910 or IIO_RS28420 or IIO_RS27195 or IIO_RS13205) or (IIO_RS19160 or IIO_RS28915 or IIO_RS27190 or IIO_RS27360) or (IIO_RS28630 or IIO_RS10515 or IIO_RS19175 or IIO_RS19145 or IIO_RS07415 or IIO_RS15195 or IIO_RS27350 or IIO_RS16130 or IIO_RS27330 or IIO_RS27325 or IIO_RS10680 or IIO_RS28900 or IIO_RS07425 or IIO_RS31850 or IIO_RS27205 or IIO_RS07420)

85. Glycine betaine transport via ABC system
   ATP [cytosol] + glycine betaine [extracellular space] + H2O [cytosol] => ADP [cytosol] + glycine betaine [cytosol] + H+ [cytosol] + phosphate [cytosol]
   Genes: ((IIO_RS10995 or IIO_RS13675) and (IIO_RS11000 or IIO_RS13670) and (IIO_RS13670 or IIO_RS10990)) or (IIO_RS10995 or IIO_RS13675)

86. Glycine betaine transport via proton symport, reversible
   glycine betaine [extracellular space] + H+ [extracellular space] <=> glycine betaine [cytosol] + H+ [cytosol]
   Genes: IIO_RS21730

87. sn-Glycerol 3-phosphate transport via ABC system, EC 3.6.3.20
   ATP [cytosol] + Glycerol 3-phosphate [extracellular space] + H2O [cytosol] => ADP [cytosol] + Glycerol 3-phosphate [cytosol] + H+ [cytosol] + phosphate [cytosol]
   Genes: IIO_RS30230 or IIO_RS30215 or IIO_RS30220 or IIO_RS30225

88. glycerol-3-phosphate transport in via proton symport irreversible
   Glycerol 3-phosphate [extracellular space] + H+ [extracellular space] => Glycerol 3-phosphate [cytosol] + H+ [cytosol]
   Genes: WP_000466380.1 or IIO_RS29785

89. Gly-Cys ABC transporter
   ATP [cytosol] + Gly-Cys [extracellular space] + H2O [cytosol] => ADP [cytosol] + Gly-Cys [cytosol] + H+ [cytosol] + phosphate [cytosol]
   Genes: (IIO_RS27185 or IIO_RS28920 or IIO_RS27355 or IIO_RS19155) or (IIO_RS27365 or IIO_RS13740 or IIO_RS19165 or IIO_RS28420 or IIO_RS28910 or IIO_RS13205 or IIO_RS27195) or (IIO_RS28915 or IIO_RS19160 or IIO_RS27190 or IIO_RS27360) or (IIO_RS19145 or IIO_RS07415 or IIO_RS19175 or IIO_RS10515 or IIO_RS28630 or IIO_RS27330 or IIO_RS16130 or IIO_RS27350 or IIO_RS15195 or IIO_RS10680 or IIO_RS27325 or IIO_RS07420 or IIO_RS27205 or IIO_RS31850 or IIO_RS07425 or IIO_RS28900)

90. Glycerol Transport via Channel
   Glycerol [cytosol] <=> Glycerol [extracellular space]
   Genes: IIO_RS19860

91. Glycyl-L-glutamine transport via ABC system
   ATP [cytosol] + Glycyl-L-glutamine [extracellular space] + H2O [cytosol] => ADP [cytosol] + Glycyl-L-glutamine [cytosol] + H+ [cytosol] + phosphate [cytosol]
   Genes: (IIO_RS19155 or IIO_RS27355 or IIO_RS28920 or IIO_RS27185) or (IIO_RS19165 or IIO_RS27195 or IIO_RS13205 or IIO_RS28420 or IIO_RS28910 or IIO_RS13740 or IIO_RS27365) or (IIO_RS27360 or IIO_RS28915 or IIO_RS19160 or IIO_RS27190) or (IIO_RS07420 or IIO_RS07425 or IIO_RS28900 or IIO_RS31850 or IIO_RS27205 or IIO_RS27325 or IIO_RS10680 or IIO_RS16130 or IIO_RS27330 or IIO_RS15195 or IIO_RS27350 or IIO_RS19145 or IIO_RS07415 or IIO_RS28630 or IIO_RS19175 or IIO_RS10515)

92. Glycyl-L-glutamate transport via ABC system
   ATP [cytosol] + Glycyl-L-glutamate [extracellular space] + H2O [cytosol] => ADP [cytosol] + Glycyl-L-glutamate [cytosol] + H+ [cytosol] + phosphate [cytosol]
   Genes: (IIO_RS27355 or IIO_RS19155 or IIO_RS27185 or IIO_RS28920) or (IIO_RS27365 or IIO_RS13740 or IIO_RS28910 or IIO_RS28420 or IIO_RS13205 or IIO_RS27195 or IIO_RS19165) or (IIO_RS28915 or IIO_RS19160 or IIO_RS27190 or IIO_RS27360) or (IIO_RS28630 or IIO_RS19175 or IIO_RS10515 or IIO_RS19145 or IIO_RS07415 or IIO_RS27350 or IIO_RS15195 or IIO_RS16130 or IIO_RS27330 or IIO_RS27325 or IIO_RS10680 or IIO_RS07425 or IIO_RS28900 or IIO_RS27205 or IIO_RS31850 or IIO_RS07420)

Subsystem: Transport, extracellular